One subsystem of AGORA2 Salmonella enterica subsp enterica serovar Newport str CVM 21559, a genome-scale metabolic model of Salmonella enterica subsp enterica serovar Newport str CVM 21559, version 2.01: 32 reactions and 52 genes.

reaction | equation | compartment | EC | gene rule | PMID
5-dehydro-D-gluconate reductase | 5-Dehydro-D-gluconate + proton + Nicotinamide adenine dinucleotide phosphate - reduced <=> D-gluconate + Nicotinamide adenine dinucleotide phosphate | cytosol | 1.1.1.69 | SEEN559_RS37365 or WP_000998688.1 | -
D-Glucono-1,5-lactone lactonohydrolase | Gluconolactone + Water <=> D-gluconate + proton | cytosol | 3.1.1.17 | WP_000210990.1 | -
Gluconate dehydratase | D-gluconate => 2-Dehydro-3-deoxy-D-gluconate + Water | cytosol | 4.2.1.39 | WP_001273729.1 or SEEN559_RS35980 | -
gluconokinase | ATP + D-gluconate => 6-Phospho-D-gluconate + ADP + proton | cytosol | 2.7.1.12 | (SEEN559_RS37355 or SEEN559_RS32840 or WP_000108342.1) or (WP_000108342.1 or SEEN559_RS32840 or SEEN559_RS37355) | -
6-phosphogluconate dehydratase | 6-Phospho-D-gluconate => 2-Dehydro-3-deoxy-D-gluconate 6-phosphate + Water | cytosol | 4.2.1.12 | 789647.3.3602_2.peg | -
2-dehydro-3-deoxy-phosphogluconate aldolase | 2-Dehydro-3-deoxy-D-gluconate 6-phosphate => Glyceraldehyde 3-phosphate + Pyruvate | cytosol | 4.1.2.14 | - | -
Transaldolase | Glyceraldehyde 3-phosphate + Sedoheptulose 7-phosphate <=> D-Erythrose 4-phosphate + D-Fructose 6-phosphate | cytosol | 2.2.1.2 | 789647.3.2683_41.peg or 789647.3.420_41.peg | -
Sedoheptulose 1,7-bisphosphate D-glyceraldehyde-3-phosphate-lyase | Sedoheptulose 1,7-bisphosphate <=> Dihydroxyacetone phosphate + D-Erythrose 4-phosphate | cytosol | 4.1.2.13 | SEEN559_RS28270 or SEEN559_RS30020 | -
Transketolase | D-Erythrose 4-phosphate + D-xylulose 5-phosphate(2-) <=> D-Fructose 6-phosphate + Glyceraldehyde 3-phosphate | cytosol | 2.2.1.1 | 789647.3.3358_44.peg or 789647.3.3359_43.peg or 789647.3.419_42.peg or 789647.3.547_44.peg or 789647.3.548_43.peg or 789647.3.907_42.peg | -
D-xylulose-5-phosphate:thiamin diphosphate glycolaldehydetransferase | proton + Thiamine diphosphate + D-xylulose 5-phosphate(2-) <=> alpha,beta-Dihydroxyethyl-ThDP + Glyceraldehyde 3-phosphate | cytosol | - | WP_000006777.1 | -
Transketolase | alpha-D-Ribose 5-phosphate + D-xylulose 5-phosphate(2-) <=> Glyceraldehyde 3-phosphate + Sedoheptulose 7-phosphate | cytosol | 2.2.1.1 | 789647.3.3358_44.peg or 789647.3.3359_43.peg or 789647.3.419_42.peg or 789647.3.547_44.peg or 789647.3.548_43.peg or 789647.3.907_42.peg | -
ATPSedoheptulose 7-phosphate 1-phosphotransferase | ATP + Sedoheptulose 7-phosphate => ADP + proton + Sedoheptulose 1,7-bisphosphate | cytosol | 2.7.1.11 | SEEN559_RS24405 | -
Phosphogluconate Dehydrogenase | 6-Phospho-D-gluconate + Nicotinamide adenine dinucleotide phosphate => Carbon dioxide + Nicotinamide adenine dinucleotide phosphate - reduced + D-ribulose 5-phosphate(2-) | cytosol | 1.1.1.351, 1.1.1.44 | 789647.3.1189_18.peg | -
Ribulose 5-Phosphate 3-Epimerase | D-ribulose 5-phosphate(2-) <=> D-xylulose 5-phosphate(2-) | cytosol | 5.1.3.1 | (WP_000816284.1 or SEEN559_RS32565 or SEEN559_RS24320) or (WP_001533109.1 or SEEN559_RS29765) | -
Ribose-5-Phosphate Isomerase | alpha-D-Ribose 5-phosphate <=> D-ribulose 5-phosphate(2-) | cytosol | 5.3.1.6 | - | -
Deoxyribokinase | ATP + 2-deoxy-D-ribose => 2-deoxy-D-ribose 5-phosphate(2-) + ADP + proton | cytosol | 2.7.1.15 | WP_001520529.1 or SEEN559_RS36395 or WP_000844728.1 or SEEN559_RS25170 or WP_000350272.1 | -
Deoxyribose-Phosphate Aldolase | 2-deoxy-D-ribose 5-phosphate(2-) => Acetaldehyde + Glyceraldehyde 3-phosphate | cytosol | 4.1.2.4 | - | -
2-Deoxy-D-Ribose 1-Phosphate 1, 5-Phosphomutase Ec:5.4.2.7 | 2-Deoxy-D-ribose 1-phosphate <=> 2-deoxy-D-ribose 5-phosphate(2-) | cytosol | 5.4.2.7 | (WP_000816454.1 or SEEN559_RS36895) or SEEN559_RS38000 | -
glucose 6-phosphate dehydrogenase | D-Glucose 6-phosphate + Nicotinamide adenine dinucleotide phosphate => 6-phospho-D-glucono-1,5-lactone + proton + Nicotinamide adenine dinucleotide phosphate - reduced | cytosol | - | SEEN559_RS40990 or (WP_000240832.1 or WP_000301711.1) | -
6-Phosphogluconolactonase | 6-phospho-D-glucono-1,5-lactone + Water => 6-Phospho-D-gluconate + proton | cytosol | 3.1.1.31 | 789647.3.509_32.peg | -
Glucose dehydrogenase (ubiquinone-8 as acceptor), periplasmatic | D-glucose [periplasm] + Water [periplasm] + Ubiquinone-8 [cytosol] => D-gluconate [periplasm] + proton [periplasm] + Ubiquinol-8 [cytosol] | several | - | - | -
beta-D-Glucose:quinone 1-oxoreductase (menaquinone) | beta D-glucose + Menaquinone 8 <=> Gluconolactone + Menaquinol 8 | cytosol | - | 789647.3.2432_17.peg or 789647.3.4269_17.peg | -
beta-D-Glucose:quinone 1-oxoreductase (ubiquinone), irreversible | beta D-glucose + Ubiquinone-8 => Gluconolactone + Ubiquinol-8 | cytosol | - | 789647.3.2432_17.peg or 789647.3.4269_17.peg | -
ATP:Sedoheptulose 1-Phosphotransferase | Sedoheptulose + ATP <=> Sedoheptulose 1-phosphate + ADP + proton | cytosol | 2.7.1.3 | SEEN559_RS42515 | -
L-idonate 5-dehydrogenase | 5-Dehydro-D-gluconate + proton + Nicotinamide adenine dinucleotide - reduced <=> L-Idonate + Nicotinamide adenine dinucleotide | cytosol | 1.1.1.264 | (WP_000453350.1 or SEEN559_RS37360) or (SEEN559_RS37360 or WP_000453350.1) | -
L-indonate 5-dehydrogenase (NADP) | 5-Dehydro-D-gluconate + proton + Nicotinamide adenine dinucleotide phosphate - reduced => L-Idonate + Nicotinamide adenine dinucleotide phosphate | cytosol | 1.1.1.264 | (SEEN559_RS37360 or WP_000453350.1) or (SEEN559_RS37360 or WP_000453350.1) | -
Phosphopentomutase | alpha-D-Ribose 1-phosphate <=> alpha-D-Ribose 5-phosphate | cytosol | 5.4.2.-, 5.4.2.2, 5.4.2.7 | (WP_000816454.1 or SEEN559_RS36895) or SEEN559_RS38000 | -
Phosphoribosylpyrophosphate Synthetase | ATP + alpha-D-Ribose 5-phosphate <=> AMP + proton + 5-Phospho-alpha-D-ribose 1-diphosphate | cytosol | 2.7.6.1 | (SEEN559_RS40440 or WP_001518537.1) or WP_000226838.1 | -
Ribokinase | ATP + D-ribose => ADP + proton + alpha-D-Ribose 5-phosphate | cytosol | 2.7.1.15 | WP_001520529.1 or WP_000844728.1 or SEEN559_RS36395 or WP_000350272.1 or SEEN559_RS25170 | -
D-Ribulokinase | ATP + D-ribulose => ADP + proton + D-ribulose 5-phosphate(2-) | cytosol | 2.7.1.47 | (SEEN559_RS44570 or WP_000951817.1) or (SEEN559_RS30050 or WP_001182166.1) | -
L-ribulokinase (L-ribulose) | ATP + L-Ribulose => ADP + proton + L-Ribulose 5-phosphate | cytosol | 2.7.1.16 | WP_000951817.1 or SEEN559_RS44570 | -
Xylulokinase | ATP + D-xylulose => ADP + proton + D-xylulose 5-phosphate(2-) | cytosol | 2.7.1.17 | SEEN559_RS33425 | -

Subsystem: Pentose phosphate pathway